Organism: Homo sapiens
Category: Metabolic

Description
A triglyceride (TG, triacylglycerol, TAG, or triacylglyceride) is an ester derived from glycerol and three fatty acids. Triglycerides are the main constituents of body fat in humans and other animals, as well as vegetable fat. They are also present in the blood to enable the bidirectional transference of adipose fat and blood glucose from the liver, and are a major component of human skin oils. (Wikipedia) De novo biosynthesis of triglycerides is also known as the phosphatidic acid pathway, and it is mainly associated with the liver and adipose tissue. All membrane-localized enzymes are coloured dark green in the image. First, dihydroxyacetone phosphate (or glycerone phosphate) from glycolysis is used by the cytosolic enzyme glycerol-3-phosphate dehydrogenase [NAD(+)] to synthesize sn-glycerol 3-phosphate. Second, the mitochondrial outer membrane enzyme glycerol-3-phosphate acyltransferase esterifies an acyl-group to the sn-1 position of sn-glycerol 3-phosphate to form 1-acyl-sn-glycerol 3-phosphate (lysophosphatidic acid or LPA). The next three steps are localized to the endoplasmic reticulum membrane. The enzyme 1-acyl-sn-glycerol-3-phosphate acyltransferase converts LPA into phosphatidic acid (1,2-diacyl-sn-glycerol 3-phosphate) by esterifying an acyl-group to the sn-2 position of the glycerol backbone. Next, magnesium-dependent phosphatidate phosphatase catalyzes the conversion of phosphatidic acid into diacylglycerol. Last, the enzyme diacylglycerol O-acyltransferase synthesizes triacylglycerol from diacylglycerol and a fatty acyl-CoA.

Steps
1. NADH + Dihydroxyacetone phosphate + Hydrogen Ion => NAD + Glycerol 3-phosphate; catalyst: Glycerol-3-phosphate dehydrogenase [NAD(+)], cytoplasmic (GPD1)
2. Tetracosanoyl-CoA + Glycerol 3-phosphate => Coenzyme A + LPA(24:0/0:0); catalyst: Glycerol-3-phosphate acyltransferase 1, mitochondrial (GPAM)
3. Docosahexaenoyl-CoA + LPA(24:0/0:0) => Coenzyme A + PA(24:0/22:6(4Z,7Z,10Z,13Z,16Z,19Z)); catalyst: 1-acyl-sn-glycerol-3-phosphate acyltransferase alpha (AGPAT1)
4. Water + PA(24:0/22:6(4Z,7Z,10Z,13Z,16Z,19Z)) => DG(24:0/22:6(4Z,7Z,10Z,13Z,16Z,19Z)/0:0) + Phosphate; catalyst: Phosphatidate phosphatase LPIN1 (LPIN1)
5. DG(24:0/22:6(4Z,7Z,10Z,13Z,16Z,19Z)/0:0) + Meadoyl-CoA => Coenzyme A + TG(24:0/22:6(4Z,7Z,10Z,13Z,16Z,19Z)/20:3(5Z,8Z,11Z)); catalyst: Diacylglycerol O-acyltransferase 1 (DGAT1)

Linked pathways
Glycolysis via Dihydroxyacetone phosphate

Proteins
Glycerol-3-phosphate acyltransferase 1, mitochondrial (GPAM, Q9HCL2); Glycerol-3-phosphate dehydrogenase [NAD(+)], cytoplasmic (GPD1, P21695); 1-acyl-sn-glycerol-3-phosphate acyltransferase alpha (AGPAT1, Q99943); Diacylglycerol O-acyltransferase 1 (DGAT1, O75907); Phosphatidate phosphatase LPIN1 (LPIN1, Q14693)

Metabolites
Coenzyme A; DG(24:0/22:6(4Z,7Z,10Z,13Z,16Z,19Z)/0:0); Dihydroxyacetone phosphate; Docosahexaenoyl-CoA; Glycerol 3-phosphate; Hydrogen Ion; LPA(24:0/0:0); Meadoyl-CoA; NAD; NADH; PA(24:0/22:6(4Z,7Z,10Z,13Z,16Z,19Z)); Phosphate; TG(24:0/22:6(4Z,7Z,10Z,13Z,16Z,19Z)/20:3(5Z,8Z,11Z)); Tetracosanoyl-CoA; Water

References
PMID 18238778, PMID 21873652, PMID 16214399, PMID 8944226, PMID 24549054, PMID 7772607, PMID 14702039, PMID 17974005

Pathway: De Novo Triacylglycerol Biosynthesis TG(24:0/22:6(4Z,7Z,10Z,13Z,16Z,19Z)/20:3(5Z,8Z,11Z)) (SMP0020624, PW021499)